anteiso-branched-chain fatty acid biosynthesis in an organism or community that the file does not name
Subsystem of SRR22360838_bin.1 (ParkinsonLab/Chicken_microbiome), a genome-scale metabolic model of an organism or community that the file does not name. It holds 54 reactions and 3 genes.

1. Dodecanoyl-[acyl-carrier protein]:malonyl-CoA C-acyltransferase(decarboxylating, oxoacyl- and enoyl-reducing) (rxn05324_c0), EC 1.3.1.9
   H+ + NADH + (2E)-Dodecenoyl-[acp] => NAD + Dodecanoyl-ACP  (cytosol)
   Genes: k141_10443_208_966

2. dodecanoyl-[acyl-carrier-protein]:malonyl-[acyl-carrier-protein] C-acyltransferase (decarboxylating) (rxn05345_c0), EC 2.3.1.179, 2.3.1.41
   H+ + Dodecanoyl-ACP + Malonyl-acyl-carrierprotein- => CO2 + ACP + 3-oxotetradecanoyl-acp  (cytosol)
   Genes: k141_5185_2465_3655

3. 3-oxoacyl-[acyl-carrier-protein] synthase III, beta-ketoacyl-ACP synthase III / 3-ketoacyl-acyl carrier protein synthase III (KAS III) (rxn31225_c0), EC 2.3.1.41, 2.3.1.179
   Acetyl-CoA + ACP <=> CoA + Acetyl-ACP  (cytosol)
   Genes: k141_5185_2465_3655

4. Acyl-[acyl-carrier-protein]:malonyl-[acyl-carrier-protein] C-acyltransferase (decarboxylating) (rxn05347_c0), EC 2.3.1.179, 2.3.1.41
   H+ + Malonyl-acyl-carrierprotein- + Acetyl-ACP => CO2 + ACP + Acetoacetyl-ACP  (cytosol)
   Genes: k141_5185_2465_3655

5. Dodecanoyl-[acyl-carrier-protein] hydrolase (rxn06556_c0), EC 3.1.2.21
   H2O + Dodecanoyl-ACP => H+ + ACP + ddca  (cytosol)
   Genes: k141_14211_6717_4483

6. (3R)-3-Hydroxybutanoyl-[acyl-carrier-protein] hydro-lyase (rxn05329_c0), EC 4.2.1.59, 4.2.1.58, 4.2.1.60, 4.2.1.61
   (R)-3-Hydroxybutanoyl-[acyl-carrier protein] => H2O + But-2-enoyl-[acyl-carrier protein]  (cytosol)

7. Butyryl-[acyl-carrier protein]:malonyl-CoA C-acyltransferase(decarboxylating, oxoacyl- and enoyl-reducing) (rxn05322_c0), EC 1.3.1.9
   H+ + NADH + But-2-enoyl-[acyl-carrier protein] => NAD + Butyryl-ACP  (cytosol)
   Genes: k141_10443_208_966

8. butyryl-[acyl-carrier protein]:malonyl-[acyl-carrier-protein] C-acyltransferase (decarboxylating) (rxn05346_c0), EC 2.3.1.179, 2.3.1.41
   H+ + Butyryl-ACP + Malonyl-acyl-carrierprotein- => CO2 + ACP + 3-Oxohexanoyl-[acp]  (cytosol)
   Genes: k141_5185_2465_3655

9. Butyryl-[acyl-carrier protein]:malonyl-CoA C-acyltransferase(decarboxylating, oxoacyl- and enoyl-reducing and thioester-hydrolysing) (rxn05353_c0), EC 1.3.1.39, 1.3.1.10
   H+ + NADPH + But-2-enoyl-[acyl-carrier protein] => NADP + Butyryl-ACP  (cytosol)
   Genes: k141_10443_208_966

10. 3-hydroxyacyl-[acyl-carrier-protein] dehydratase (n-C4:0) (rxn07981_c0), EC 4.2.1.59, 4.2.1.58, 4.2.1.60, 4.2.1.61
   (R)-3-Hydroxyacyl-[acyl-carrier protein] <=> H2O + But-2-enoyl-[acyl-carrier protein]  (cytosol)

11. (3R)-3-Hydroxybutanoyl-[acyl-carrier-protein] hydro-lyase (rxn05330_c0), EC 4.2.1.59, 4.2.1.58, 4.2.1.60, 4.2.1.61
   D-3-Hydroxyhexanoyl-[acp] <=> H2O + (2E)-Hexenoyl-[acp]  (cytosol)

12. Hexanoyl-[acyl-carrier protein]:malonyl-CoA C-acyltransferase(decarboxylating, oxoacyl- and enoyl-reducing) (rxn05326_c0), EC 1.3.1.9
   H+ + NADH + (2E)-Hexenoyl-[acp] => NAD + Hexanoyl-ACP  (cytosol)
   Genes: k141_10443_208_966

13. hexanoyl-[acyl-carrier protein]:malonyl-[acyl-carrier-protein] C-acyltransferase (decarboxylating) (rxn05350_c0), EC 2.3.1.179, 2.3.1.41
   H+ + Hexanoyl-ACP + Malonyl-acyl-carrierprotein- => CO2 + ACP + 3-oxooctanoyl-acp  (cytosol)
   Genes: k141_5185_2465_3655

14. Hexanoyl-[acyl-carrier protein]:oxoacyl- and enoyl-reducing and thioester-hydrolysing) (rxn05357_c0), EC 1.3.1.39, 1.3.1.10
   H+ + NADPH + (2E)-Hexenoyl-[acp] => NADP + Hexanoyl-ACP  (cytosol)
   Genes: k141_10443_208_966

15. (3R)-3-Hydroxypalmitoyl-[acyl-carrier-protein] hydro-lyase (rxn05332_c0), EC 4.2.1.59, 4.2.1.58, 4.2.1.60, 4.2.1.61
   R-3-hydroxypalmitoyl-acyl-carrierprotein- <=> H2O + (2E)-Hexadecenoyl-[acp]  (cytosol)

16. Hexadecanoyl-[acyl-carrier protein]:malonyl-CoA C-acyltransferase(decarboxylating, oxoacyl- and enoyl-reducing) (rxn05328_c0), EC 1.3.1.9
   H+ + NADH + (2E)-Hexadecenoyl-[acp] => NAD + hexadecanoyl-acp  (cytosol)
   Genes: k141_10443_208_966

17. Hexadecanoyl-[acyl-carrier protein:malonyl-CoA C-acyltransferase(decarboxylating, oxoacyl- and enoyl-reducing and thioester-hydrolysing) (rxn05354_c0), EC 1.3.1.39, 1.3.1.10
   H+ + NADPH + (2E)-Hexadecenoyl-[acp] => NADP + hexadecanoyl-acp  (cytosol)
   Genes: k141_10443_208_966

18. trans hexadecenoyl-[acp] reductase (rxn08392_c0), EC 1.3.1.9
   H+ + NADH + (2E)-Hexadecenoyl-[acp] => NAD + Palmitoyl-ACP  (cytosol)
   Genes: k141_10443_208_966

19. trans hexadecenoyl-[acp] reductase (NADPH, B-specific) (rxn08393_c0), EC 1.3.1.39, 1.3.1.10
   H+ + NADPH + (2E)-Hexadecenoyl-[acp] <=> NADP + Palmitoyl-ACP  (cytosol)
   Genes: k141_10443_208_966

20. (3R)-3-Hydroxybutanoyl-[acyl-carrier-protein] hydro-lyase (rxn05333_c0), EC 4.2.1.59, 4.2.1.58, 4.2.1.60, 4.2.1.61
   (R)-3-Hydroxydecanoyl-[acyl-carrier protein] <=> H2O + (2E)-Decenoyl-[acp]  (cytosol)

21. Decanoyl-[acyl-carrier protein]:malonyl-CoA C-acyltransferase(decarboxylating, oxoacyl- and enoyl-reducing) (rxn05327_c0), EC 1.3.1.9
   H+ + NADH + (2E)-Decenoyl-[acp] => NAD + Decanoyl-ACP  (cytosol)
   Genes: k141_10443_208_966

22. Decanoyl-[acyl-carrier protein]:malonyl-[acyl-carrier-protein] C-acyltransferase (decarboxylating) (rxn05348_c0), EC 2.3.1.179, 2.3.1.41
   H+ + Decanoyl-ACP + Malonyl-acyl-carrierprotein- => CO2 + ACP + 3-oxododecanoyl-acp  (cytosol)
   Genes: k141_5185_2465_3655

23. fatty-acyl-ACP hydrolase (rxn08433_c0), EC 3.1.2.14
   H2O + Decanoyl-ACP => H+ + ACP + Decanoate  (cytosol)

24. Decanoyl-[acyl-carrier protein]:malonyl-CoA C-acyltransferase(decarboxylating, oxoacyl- and enoyl-reducing and thioester-hydrolysing) (rxn05356_c0), EC 1.3.1.39, 1.3.1.10
   H+ + NADPH + (2E)-Decenoyl-[acp] => NADP + Decanoyl-ACP  (cytosol)
   Genes: k141_10443_208_966

25. (3R)-3-Hydroxybutanoyl-[acyl-carrier-protein] hydro-lyase (rxn05334_c0), EC 4.2.1.59, 4.2.1.58, 4.2.1.60, 4.2.1.61
   (R)-3-Hydroxyoctanoyl-[acyl-carrier protein] => H2O + (2E)-Octenoyl-[acp]  (cytosol)

26. Octanoyl-[acyl-carrier protein]:malonyl-CoA C-acyltransferase(decarboxylating, oxoacyl- and enoyl-reducing) (rxn05325_c0), EC 1.3.1.9
   H+ + NADH + (2E)-Octenoyl-[acp] => NAD + Octanoyl-ACP  (cytosol)
   Genes: k141_10443_208_966

27. Octanoyl-[acyl-carrier protein]:malonyl-[acyl-carrier-protein] C-acyltransferase (decarboxylating) (rxn05343_c0), EC 2.3.1.179, 2.3.1.41
   H+ + Octanoyl-ACP + Malonyl-acyl-carrierprotein- => CO2 + 3-oxodecanoyl-acp + ACP  (cytosol)
   Genes: k141_5185_2465_3655

28. fatty-acyl-ACP hydrolase (rxn08438_c0), EC 3.1.2.14
   H2O + Octanoyl-ACP => H+ + ACP + octanoate  (cytosol)

29. Octanoyl-[acyl-carrier protein]:malonyl-CoA C-acyltransferase(decarboxylating, oxoacyl- and enoyl-reducing and thioester-hydrolysing) (rxn05352_c0), EC 1.3.1.39, 1.3.1.10
   H+ + NADPH + (2E)-Octenoyl-[acp] => NADP + Octanoyl-ACP  (cytosol)
   Genes: k141_10443_208_966

30. (3R)-3-Hydroxypalmitoyl-[acyl-carrier-protein] hydro-lyase (rxn05335_c0), EC 4.2.1.59, 4.2.1.58, 4.2.1.60, 4.2.1.61
   HMA <=> H2O + (2E)-Tetradecenoyl-[acp]  (cytosol)

31. Tetradecanoyl-[acyl-carrier protein]:malonyl-CoA C-acyltransferase(decarboxylating, oxoacyl- and enoyl-reducing) (rxn05323_c0), EC 1.3.1.9
   H+ + NADH + (2E)-Tetradecenoyl-[acp] => NAD + Myristoyl-ACP  (cytosol)
   Genes: k141_10443_208_966

32. Tetradecanoyl-[acyl-carrier protein]:malonyl-[acyl-carrier-protein] C-acyltransferase (decarboxylating) (rxn05344_c0), EC 2.3.1.179, 2.3.1.41
   H+ + Myristoyl-ACP + Malonyl-acyl-carrierprotein- => CO2 + ACP + 3-oxohexadecanoyl-acp  (cytosol)
   Genes: k141_5185_2465_3655

33. fatty-acyl-ACP hydrolase (rxn08434_c0), EC 3.1.2.14
   H2O + Myristoyl-ACP => H+ + ACP + Myristic acid  (cytosol)

34. Tetradecanoyl-[acyl-carrier protein]:malonyl-CoA C-acyltransferase(decarboxylating, oxoacyl- and enoyl-reducing and thioester-hydrolysing) (rxn05351_c0), EC 1.3.1.39, 1.3.1.10
   H+ + NADPH + (2E)-Tetradecenoyl-[acp] => NADP + Myristoyl-ACP  (cytosol)
   Genes: k141_10443_208_966

35. Dodecanoyl-[acyl-carrier protein]: malonyl-CoA C-acyltransferase(decarboxylating, oxoacyl- and enoyl-reducing and thioester-hydrolysing) (rxn05355_c0), EC 1.3.1.39, 1.3.1.10
   H+ + NADPH + (2E)-Dodecenoyl-[acp] => NADP + Dodecanoyl-ACP  (cytosol)
   Genes: k141_10443_208_966

36. acyl-[acyl-carrier-protein]:NAD+ oxidoreductase (rxn05994_c0), EC 1.3.1.9
   H+ + NADH + trans-2,3-Dehydroacyl-[acyl-carrier protein] => NAD + Acyl-[acyl-carrier protein]  (cytosol)
   Genes: k141_10443_208_966

37. Acyl-[acyl-carrier protein]:NADP+ oxidoreductase (A-specific) (rxn05995_c0), EC 1.3.1.39, 1.3.1.10
   H+ + NADPH + trans-2,3-Dehydroacyl-[acyl-carrier protein] => NADP + Acyl-[acyl-carrier protein]  (cytosol)
   Genes: k141_10443_208_966

38. (3R)-3-Hydroxypalmitoyl-[acyl-carrier protein] hydro-lyase (rxn06698_c0), EC 4.2.1.59, 4.2.1.58, 4.2.1.60, 4.2.1.61
   R-3-hydroxypalmitoyl-acyl-carrierprotein- <=> H2O + 2-Hexadecenoyl-[acyl-carrier protein]  (cytosol)

39. rxn07579 (rxn07579_c0), EC 1.3.1.9
   H+ + NADH + (2E)-Octadecenoyl-[acp] => NAD + Stearoyl-[acyl-carrier protein]  (cytosol)
   Genes: k141_10443_208_966

40. RXN-9548 (rxn34724_c0), EC 3.1.2.14
   H2O + Stearoyl-[acyl-carrier protein] => H+ + ACP + ocdca  (cytosol)

41. 3-hydroxyacyl-[acyl-carrier-protein] dehydratase (n-C12:1) (rxn07976_c0), EC 4.2.1.59, 4.2.1.58, 4.2.1.60, 4.2.1.61
   (R)-3-hydroxy-cis-dodec-5-enoyl-[acyl-carrier protein] => H2O + trans-3-cis-5-dodecenoyl-[acyl-carrier protein]  (cytosol)

42. enoyl-[acyl-carrier-protein] reductase (NADH) (n-C12:1) (rxn08386_c0), EC 1.3.1.9
   H+ + NADH + trans-3-cis-5-dodecenoyl-[acyl-carrier protein] <=> NAD + cis-dodec-5-enoyl-[acyl-carrier protein]  (cytosol)
   Genes: k141_10443_208_966

43. enoyl-[acyl-carrier-protein] reductase (NADPH) (n-C12:1) (rxn08387_c0), EC 1.3.1.39, 1.3.1.10
   H+ + NADPH + trans-3-cis-5-dodecenoyl-[acyl-carrier protein] <=> NADP + cis-dodec-5-enoyl-[acyl-carrier protein]  (cytosol)
   Genes: k141_10443_208_966

44. 3-hydroxyacyl-[acyl-carrier-protein] dehydratase (n-C14:1) (rxn07977_c0), EC 4.2.1.59, 4.2.1.58, 4.2.1.60, 4.2.1.61
   (R)-3-hydroxy-cis-myristol-7-eoyl-[acyl-carrier protein] => H2O + trans-3-cis-7-myristoleoyl-[acyl-carrier protein]  (cytosol)

45. enoyl-[acyl-carrier-protein] reductase (NADH) (n-C14:1) (rxn08390_c0), EC 1.3.1.9
   H+ + NADH + trans-3-cis-7-myristoleoyl-[acyl-carrier protein] <=> NAD + Tetradecenoyl-ACP  (cytosol)
   Genes: k141_10443_208_966

46. enoyl-[acyl-carrier-protein] reductase (NADPH) (n-C14:1) (rxn08391_c0), EC 1.3.1.39, 1.3.1.10
   H+ + NADPH + trans-3-cis-7-myristoleoyl-[acyl-carrier protein] <=> NADP + Tetradecenoyl-ACP  (cytosol)
   Genes: k141_10443_208_966

47. 3-hydroxyacyl-[acyl-carrier-protein] dehydratase (n-C16:1) (rxn07978_c0), EC 4.2.1.59, 4.2.1.58, 4.2.1.60, 4.2.1.61
   (R)-3-hydroxy-cis-palm-9-eoyl-[acyl-carrier protein] => H2O + trans-3-cis-9-palmitoleoyl-[acyl-carrier protein]  (cytosol)

48. enoyl-[acyl-carrier-protein] reductase (NADH) (n-C16:1) (rxn08394_c0), EC 1.3.1.9
   H+ + NADH + trans-3-cis-9-palmitoleoyl-[acyl-carrier protein] <=> NAD + Hexadecenoyl-ACP  (cytosol)
   Genes: k141_10443_208_966

49. enoyl-[acyl-carrier-protein] reductase (NADPH) (n-C16:1) (rxn08395_c0), EC 1.3.1.39, 1.3.1.10
   H+ + NADPH + trans-3-cis-9-palmitoleoyl-[acyl-carrier protein] <=> NADP + Hexadecenoyl-ACP  (cytosol)
   Genes: k141_10443_208_966

50. 3-hydroxyacyl-[acyl-carrier-protein] dehydratase (n-C18:0) (rxn07979_c0), EC 4.2.1.59, 4.2.1.58, 4.2.1.60, 4.2.1.61
   R-3-Hydroxyoctadecanoyl-acyl-carrierprotein- => H2O + trans-octadec-2-enoyl-[acyl-carrier protein]  (cytosol)

51. 3-hydroxyacyl-[acyl-carrier-protein] dehydratase (n-C18:1) (rxn07980_c0), EC 4.2.1.59, 4.2.1.58, 4.2.1.60, 4.2.1.61
   (R)-3-hydroxy-cis-vacc-11-enoyl-[acyl-carrier protein] => H2O + trans-3-cis-11-vacceoyl-[acyl-carrier protein]  (cytosol)

52. enoyl-[acyl-carrier-protein] reductase (NADH) (n-C18:1) (rxn08398_c0), EC 1.3.1.9
   H+ + NADH + trans-3-cis-11-vacceoyl-[acyl-carrier protein] <=> NAD + Octadecenoyl-ACP  (cytosol)
   Genes: k141_10443_208_966

53. enoyl-[acyl-carrier-protein] reductase (NADPH) (n-C18:1) (rxn08399_c0), EC 1.3.1.39, 1.3.1.10
   H+ + NADPH + trans-3-cis-11-vacceoyl-[acyl-carrier protein] <=> NADP + Octadecenoyl-ACP  (cytosol)
   Genes: k141_10443_208_966

54. fatty-acyl-ACP hydrolase (rxn09456_c0), EC 3.1.2.14
   H2O + Octadecanoyl-ACP => H+ + ACP + ocdca  (cytosol)

Genes: k141_10443_208_966, k141_5185_2465_3655, k141_14211_6717_4483